Tryptophan metabolism in Escherichia coli W26
Subsystem of AGORA2 Escherichia coli W26, a genome-scale metabolic model of Escherichia coli W26, version 2.01. It holds 11 reactions and 14 genes.

- 2 Acetyl-CoA ⇌ Acetoacetyl-CoA + CoA in the cytosol. Acetyl Coenzyme A C-Acetyltransferase (EC 2.3.1.9), encoded by (ECW26_RS11220 or ECW26_RS17745 or ECW26_RS10705) or (ECW26_RS11220 or ECW26_RS17745 or ECW26_RS13300 or ECW26_RS10705).
- chorismate + L-glutamine → anthranilate + L-glutamate + H+ + Pyruvate in the cytosol. anthranilate synthase (EC 4.1.3.27), encoded by 1090926.6.4012_2_5.peg or 1090926.6.4014_1.peg.
- anthranilate + 5-Phospho-alpha-D-ribose 1-diphosphate → Diphosphate + N-(5-Phospho-D-ribosyl)anthranilate in the cytosol. anthranilate phosphoribosyltransferase (EC 2.4.2.18), encoded by 1090926.6.4012_2_5.peg.
- N-(5-Phospho-D-ribosyl)anthranilate ⇌ 1-(2-Carboxyphenylamino)-1-deoxy-D-ribulose 5-phosphate in the cytosol. phosphoribosylanthranilate isomerase (EC 5.3.1.24), encoded by 1090926.6.4011_9_6.peg.
- 1-(2-Carboxyphenylamino)-1-deoxy-D-ribulose 5-phosphate + H+ → C-(3-Indolyl)-glycerol 3-phosphate + CO2 + H2O in the cytosol. indole-3-glycerol-phosphate synthase (EC 4.1.1.48), encoded by 1090926.6.4011_9_6.peg.
- C-(3-Indolyl)-glycerol 3-phosphate + L-serine → Glyceraldehyde 3-phosphate + H2O + L-tryptophan in the cytosol. tryptophan synthase (indoleglycerol phosphate) (EC 4.2.1.20), encoded by 1090926.6.4009_10.peg or 1090926.6.4010_11.peg.
- C-(3-Indolyl)-glycerol 3-phosphate ⇌ Glyceraldehyde 3-phosphate + Indole in the cytosol. (1S,2R)-1-C-(indol-3-yl)glycerol 3-phosphate (EC 4.2.1.20), encoded by ECW26_RS04100 and ECW26_RS04105.
- Indole + L-serine → H2O + L-tryptophan in the cytosol. tryptophan synthase (indole) (EC 4.2.1.122, 4.2.1.20), encoded by ECW26_RS04100 and ECW26_RS04105.
- O2 + L-tryptophan → CO2 + H2O + Indole-3-acetamide in the cytosol. Tryptophan 2-monooxygenase (EC 1.13.12.3), no gene assigned.
- H2O + L-tryptophan → Indole + Ammonium + Pyruvate in the cytosol. Tryptophanase (L-tryptophan) irreversible, no gene assigned.
- chorismate + Ammonium → anthranilate + H2O + H+ + Pyruvate in the cytosol. anthranilate synthase 2 (EC 4.1.3.27), encoded by ECW26_RS04085 and (ECW26_RS04090 or ECW26_RS0124465).

Genes: ECW26_RS11220, ECW26_RS17745, ECW26_RS10705, ECW26_RS13300, 1090926.6.4012_2_5.peg, 1090926.6.4014_1.peg, ECW26_RS04085, ECW26_RS04090, ECW26_RS0124465, 1090926.6.4011_9_6.peg, 1090926.6.4009_10.peg, 1090926.6.4010_11.peg, ECW26_RS04100, ECW26_RS04105